AGORA 1.03 Clostridium bolteae ATCC BAA-613: Pentose and glucuronate interconversions
Organism: Clostridium bolteae ATCC BAA-613
17 reactions and 34 genes.

1. L-arabinitol:NADP oxidoreductase (ABTOXy)
   L-arabinitol + NADP+ <-> L-arabinose + H+ + NADPH  (cytosol)
   Genes: 411902.9.peg.2348 or 411902.9.peg.4356

2. L-arabinose isomerase (ARAI), EC 5.3.1.4, 5.3.1.5
   L-arabinose <-> L-Ribulose  (cytosol)
   Genes: 411902.9.peg.5461

3. altronate hydrolase (ALTRH), EC 4.2.1.7
   D-Altronate -> 2-Dehydro-3-deoxy-D-gluconate + H2O  (cytosol)
   Genes: 411902.9.peg.1807 or 411902.9.peg.2046 or 411902.9.peg.3098 or 411902.9.peg.4250

4. 2-dehydro-3-deoxygluconokinase (DDGLK), EC 2.7.1.178, 2.7.1.45
   2-Dehydro-3-deoxy-D-gluconate + ATP -> 2-Dehydro-3-deoxy-D-gluconate 6-phosphate + ADP + H+  (cytosol)
   Genes: 411902.9.peg.1803 or 411902.9.peg.1804

5. glucuronate isomerase (D-glucuronate) (GUI1), EC 5.3.1.12
   D-glucuronate <-> D-Fructuronate  (cytosol)
   Genes: 411902.9.peg.1809 or 411902.9.peg.3095

6. Mannonate oxidoreductase (MANAO), EC 1.1.1.57
   D-Mannonate + NAD+ <-> D-Fructuronate + H+ + NADH  (cytosol)
   Genes: 411902.9.peg.2863 or 411902.9.peg.4031

7. glucuronate isomerase (D-galacturonate) (GUI2), EC 5.3.1.12
   D-Galacturonate <-> D-Tagaturonate  (cytosol)
   Genes: 411902.9.peg.1809 or 411902.9.peg.3095

8. tagaturonate reductase (TAGURr), EC 1.1.1.58
   D-Altronate + NAD+ <-> H+ + NADH + D-Tagaturonate  (cytosol)
   Genes: 411902.9.peg.2047 or 411902.9.peg.5748

9. Lacaldehyde reductase (R-propane-1,2-diol forming), NADPH (LCARRy)
   H+ + (R)-lactaldehyde + NADPH <-> (R)-propane-1,2-diol + NADP+  (cytosol)
   Genes: 411902.9.peg.6042

10. D-mannonate hydrolyase (MNNH), EC 4.2.1.8
   D-Mannonate -> 2-Dehydro-3-deoxy-D-gluconate + H2O  (cytosol)
   Genes: 411902.9.peg.2169 or 411902.9.peg.2334 or 411902.9.peg.2864 or 411902.9.peg.5003

11. L-ribulose-5-phosphate 3-epimerase (RB5PE)
   L-Ribulose 5-phosphate <-> L-Xylulose 5-phosphate  (cytosol)
   Genes: 411902.9.peg.2248 or 411902.9.peg.3929 or 411902.9.peg.4257

12. L-ribulose-phosphate 4-epimerase (RBP4E), EC 5.1.3.4
   L-Ribulose 5-phosphate <-> D-xylulose 5-phosphate(2-)  (cytosol)
   Genes: 411902.9.peg.2246 or 411902.9.peg.5421 or 411902.9.peg.5458

13. Rhamnulokinase (RMK2)
   ATP + L-xylulose <-> ADP + H+ + L-Xylulose 1-phosphate  (cytosol)
   Genes: 411902.9.peg.2361 or 411902.9.peg.3140 or 411902.9.peg.5121

14. UDPglucoseNAD+ oxidoreductase (UDPGDr)
   H2O + 2 NAD+ + UDPglucose <-> 3 H+ + 2 NADH + UDP-D-glucuronate  (cytosol)
   Genes: 411902.9.peg.2387 or 411902.9.peg.2936

15. xylose isomerase (XYLI1), EC 5.3.1.5
   aldehydo-D-xylose <-> D-xylulose  (cytosol)
   Genes: 411902.9.peg.5270

16. 3-Dehydro-L-gulonate:NAD+ 2-oxidoreductase (3DGUR)
   3-dehydro-L-gulonate + NADP+ <-> (4R,5S)-4,5,6-trihydroxy-2,3-dioxohexanoate + H+ + NADPH  (cytosol)
   Genes: 411902.9.peg.1858 or 411902.9.peg.2333

17. 2,3 dioxo-L-gulonate reductase (DOGULNR), EC 1.1.1.130
   (4R,5S)-4,5,6-trihydroxy-2,3-dioxohexanoate + H+ + NADH -> 3-dehydro-L-gulonate + NAD+  (cytosol)
   Genes: 411902.9.peg.1858 or 411902.9.peg.2333

Genes: 411902.9.peg.1858, 411902.9.peg.2333, 411902.9.peg.2348, 411902.9.peg.4356, 411902.9.peg.1807, 411902.9.peg.2046, 411902.9.peg.3098, 411902.9.peg.4250, 411902.9.peg.5461, 411902.9.peg.1803, 411902.9.peg.1804, 411902.9.peg.1809, 411902.9.peg.3095, 411902.9.peg.6042, 411902.9.peg.2863, 411902.9.peg.4031, 411902.9.peg.2169, 411902.9.peg.2334, 411902.9.peg.2864, 411902.9.peg.5003, 411902.9.peg.2248, 411902.9.peg.3929, 411902.9.peg.4257, 411902.9.peg.2246, 411902.9.peg.5421, 411902.9.peg.5458, 411902.9.peg.2361, 411902.9.peg.3140, 411902.9.peg.5121, 411902.9.peg.2047, 411902.9.peg.5748, 411902.9.peg.2387, 411902.9.peg.2936, 411902.9.peg.5270